Path2Models BMID000000142482: Tryptophan metabolism
Organism: Escherichia coli (strain UM146)
10 reactions and 14 genes.
The model assigns no subsystems; reactions are grouped by the KEGG pathway of their KEGG reaction, so a group may be only a fragment of its pathway. Arrows are two-way because the pipeline did not curate directions.

1. (S)-3-Hydroxybutanoyl-CoA hydro-lyase (MNXR1863_i), EC 4.2.1.-, 4.2.1.116, 4.2.1.17, 4.2.1.55
   H2O + crotonoyl-CoA(4-) <-> (S)-3-hydroxybutanoyl-CoA(4-)  (intracellular)
   Genes: UM146_05110 or UM146_19485 or MetaCyc_GI9Z_4070_MONOMER

2. (S)-3-Hydroxybutanoyl-CoA:NAD+ oxidoreductase (MNXR2899_i), EC 1.1.1.157, 1.1.1.211, 1.1.1.35
   H(+) + NADH(2-) + acetoacetyl-CoA(4-) <-> (S)-3-hydroxybutanoyl-CoA(4-) + NAD(+)  (intracellular)
   Genes: UM146_05110 or UM146_19485

3. 2-oxoadipate dehydrogenase complex (MNXR103_i), EC 1.2.1.52, 1.2.4.2, 1.8.1.4, 2.3.1.61
   CoA + 2-oxoadipate(2-) + NAD(+) <-> NADH(2-) + CO(2) + glutaryl-CoA(5-)  (intracellular)
   Genes: UM146_13995 or UM146_20415

4. L-tryptophan:oxygen 2-oxidoreductase (decarboxylating) (MNXR7538_i), EC 1.13.12.3
   dioxygen + L-tryptophan zwitterion <-> CO(2) + H2O + indole-3-acetamide  (intracellular)

5. Indole-3-acetamide amidohydrolase (MNXR55042_i), EC 3.5.1.4
   H2O + indole-3-acetamide <-> NH4(+) + indole-3-acetate  (intracellular)
   Genes: UM146_07150 or MetaCyc_GI9Z_2865_MONOMER or MetaCyc_GI9Z_4231_MONOMER

6. L-tryptophan indole-lyase (deaminating; pyruvate-forming) (MNXR5136_i), EC 4.1.99.1
   H2O + L-tryptophan zwitterion <-> NH4(+) + pyruvate + indole  (intracellular)
   Genes: UM146_18730 or MetaCyc_GI9Z_3734_MONOMER

7. Indole-3-acetamide hydro-lyase (MNXR15529_i), EC 4.2.1.84
   indole-3-acetamide <-> indole-3-acetonitrile + H2O  (intracellular)

8. Acetyl-CoA:acetyl-CoA C-acetyltransferase (MNXR341_i), EC 2.3.1.16, 2.3.1.9
   CoA + acetoacetyl-CoA(4-) <-> 2 acetyl-CoA(4-)  (intracellular)
   Genes: UM146_02205 or UM146_05680

9. R02670 (MNXR46091_i), EC 1.11.1.21, 1.11.1.6
   2 H(+) + 2 hydrogen peroxide + 2 superoxide + Cinnavalininate <-> 2 3-hydroxyanthranilate + 4 dioxygen  (intracellular)
   Genes: UM146_08490 or UM146_19970

10. R04293 (MNXR4558_i)
   H2O + quinolinate(2-) <-> cis,cis-2-amino-3-(3-oxoprop-1-enyl)but-2-enedioate  (intracellular)